De Novo Triacylglycerol Biosynthesis TG(20:5(5Z,8Z,11Z,14Z,17Z)/22:5(4Z,7Z,10Z,13Z,16Z)/22:6(4Z,7Z,10Z,13Z,16Z,19Z)) (SMP0026067, PW026942)

Organism: Homo sapiens
Category: Metabolic

Summary
A triglyceride (TG, triacylglycerol, TAG, or triacylglyceride) is an ester derived from glycerol and three fatty acids. Triglycerides are the main constituents of body fat in humans and other animals, as well as vegetable fat. They are also present in the blood to enable the bidirectional transference of adipose fat and blood glucose from the liver, and are a major component of human skin oils. (Wikipedia) De novo biosynthesis of triglycerides is also known as the phosphatidic acid pathway, and it is mainly associated with the liver and adipose tissue. All membrane-localized enzymes are coloured dark green in the image. First, dihydroxyacetone phosphate (or glycerone phosphate) from glycolysis is used by the cytosolic enzyme glycerol-3-phosphate dehydrogenase [NAD(+)] to synthesize sn-glycerol 3-phosphate. Second, the mitochondrial outer membrane enzyme glycerol-3-phosphate acyltransferase esterifies an acyl-group to the sn-1 position of sn-glycerol 3-phosphate to form 1-acyl-sn-glycerol 3-phosphate (lysophosphatidic acid or LPA). The next three steps are localized to the endoplasmic reticulum membrane. The enzyme 1-acyl-sn-glycerol-3-phosphate acyltransferase converts LPA into phosphatidic acid (1,2-diacyl-sn-glycerol 3-phosphate) by esterifying an acyl-group to the sn-2 position of the glycerol backbone. Next, magnesium-dependent phosphatidate phosphatase catalyzes the conversion of phosphatidic acid into diacylglycerol. Last, the enzyme diacylglycerol O-acyltransferase synthesizes triacylglycerol from diacylglycerol and a fatty acyl-CoA.

Reactions
1. NADH + Dihydroxyacetone phosphate + Hydrogen Ion => NAD + Glycerol 3-phosphate; catalysed by Glycerol-3-phosphate dehydrogenase [NAD(+)], cytoplasmic (GPD1)
2. Eicosapentaenoyl-CoA + Glycerol 3-phosphate => Coenzyme A + LPA(20:5(5Z,8Z,11Z,14Z,17Z)/0:0); catalysed by Glycerol-3-phosphate acyltransferase 1, mitochondrial (GPAM)
3. Osbondoyl-CoA + LPA(20:5(5Z,8Z,11Z,14Z,17Z)/0:0) => Coenzyme A + PA(20:5(5Z,8Z,11Z,14Z,17Z)/22:5(4Z,7Z,10Z,13Z,16Z)); catalysed by 1-acyl-sn-glycerol-3-phosphate acyltransferase alpha (AGPAT1)
4. PA(20:5(5Z,8Z,11Z,14Z,17Z)/22:5(4Z,7Z,10Z,13Z,16Z)) + Water => DG(20:5(5Z,8Z,11Z,14Z,17Z)/22:5(4Z,7Z,10Z,13Z,16Z)/0:0) + Phosphate; catalysed by Phosphatidate phosphatase LPIN1 (LPIN1)
5. Docosahexaenoyl-CoA + DG(20:5(5Z,8Z,11Z,14Z,17Z)/22:5(4Z,7Z,10Z,13Z,16Z)/0:0) => Coenzyme A + TG(20:5(5Z,8Z,11Z,14Z,17Z)/22:5(4Z,7Z,10Z,13Z,16Z)/22:6(4Z,7Z,10Z,13Z,16Z,19Z)); catalysed by Diacylglycerol O-acyltransferase 1 (DGAT1)

Linked pathways
Glycolysis via Dihydroxyacetone phosphate

Proteins
Glycerol-3-phosphate acyltransferase 1, mitochondrial (GPAM, Q9HCL2); Glycerol-3-phosphate dehydrogenase [NAD(+)], cytoplasmic (GPD1, P21695); 1-acyl-sn-glycerol-3-phosphate acyltransferase alpha (AGPAT1, Q99943); Diacylglycerol O-acyltransferase 1 (DGAT1, O75907); Phosphatidate phosphatase LPIN1 (LPIN1, Q14693)

Metabolites
Coenzyme A; DG(20:5(5Z,8Z,11Z,14Z,17Z)/22:5(4Z,7Z,10Z,13Z,16Z)/0:0); Dihydroxyacetone phosphate; Docosahexaenoyl-CoA; Eicosapentaenoyl-CoA; Glycerol 3-phosphate; Hydrogen Ion; LPA(20:5(5Z,8Z,11Z,14Z,17Z)/0:0); NAD; NADH; Osbondoyl-CoA; PA(20:5(5Z,8Z,11Z,14Z,17Z)/22:5(4Z,7Z,10Z,13Z,16Z)); Phosphate; TG(20:5(5Z,8Z,11Z,14Z,17Z)/22:5(4Z,7Z,10Z,13Z,16Z)/22:6(4Z,7Z,10Z,13Z,16Z,19Z)); Water

References
PMID 18238778, PMID 21873652, PMID 16214399, PMID 8944226, PMID 24549054, PMID 7772607, PMID 14702039, PMID 17974005